# Cardiolipin Biosynthesis CL(10:0/12:0/13:0/a-21:0) (SMP0176480, PW178172)

Organism: Homo sapiens
Category: Metabolic

## Summary
Cardiolipin (CL) is an important component of the inner mitochondrial membrane where it constitutes about 20% of the total lipid composition. It is essential for the optimal function of numerous enzymes that are involved in mitochondrial energy metabolism (Wikipedia). Cardiolipin biosynthesis occurs mainly in the mitochondria, but there also exists an alternative synthesis route for CDP-diacylglycerol that takes place in the endoplasmic reticulum. This second route may supplement this pathway. All membrane-localized enzymes are coloured dark green in the image. First, dihydroxyacetone phosphate (or glycerone phosphate) from glycolysis is used by the cytosolic enzyme glycerol-3-phosphate dehydrogenase [NAD(+)] to synthesize sn-glycerol 3-phosphate. Second, the mitochondrial outer membrane enzyme glycerol-3-phosphate acyltransferase esterifies an acyl-group to the sn-1 position of sn-glycerol 3-phosphate to form 1-acyl-sn-glycerol 3-phosphate (lysophosphatidic acid or LPA). Third, the enzyme 1-acyl-sn-glycerol-3-phosphate acyltransferase converts LPA into phosphatidic acid (PA or 1,2-diacyl-sn-glycerol 3-phosphate) by esterifying an acyl-group to the sn-2 position of the glycerol backbone. PA is then transferred to the inner mitochondrial membrane to continue cardiolipin synthesis. Fourth, magnesium-dependent phosphatidate cytidylyltransferase catalyzes the conversion of PA into CDP-diacylglycerol. Fifth, CDP-diacylglycerol--glycerol-3-phosphate 3-phosphatidyltransferase synthesizes phosphatidylglycerophosphate (PGP). Sixth, phosphatidylglycerophosphatase and protein-tyrosine phosphatase dephosphorylates PGP to form phosphatidylglycerol (PG). Last, cardiolipin synthase catalyzes the synthesis of cardiolipin by transferring a phosphatidyl group from a second CDP-diacylglycerol to PG. It requires a divalent metal cation cofactor.

## Reactions among these elements
1. Dihydroxyacetone phosphate + NADH => Glycerol 3-phosphate + NAD; catalyst: Glycerol-3-phosphate dehydrogenase [NAD(+)], cytoplasmic (GPD1)
2. Decanoyl-CoA + Glycerol 3-phosphate => Coenzyme A + LysoPA(10:0/0:0); catalyst: Glycerol-3-phosphate acyltransferase (GPAM), glycerol-3-phosphate acyltransferase
3. LysoPA(10:0/0:0) + Lauroyl-CoA => Coenzyme A + PA(10:0/12:0); catalyst: 1-Acyl-sn-glycerol-3-phosphate acyltransferase epsilon

## Proteins
Glycerol-3-phosphate dehydrogenase [NAD(+)], cytoplasmic (GPD1, P21695); 1-Acyl-sn-glycerol-3-phosphate acyltransferase epsilon (AGPAT5, Q9NUQ2); Phosphatidate cytidylyltransferase 2 (CDS2, O95674); CDP-diacylglycerol--glycerol-3-phosphate 3-phosphatidyltransferase, mitochondrial (PGS1, Q32NB8); Phosphatidylglycerophosphatase and protein-tyrosine phosphatase 1 (PTPMT1, Q8WUK0); Cardiolipin synthase (CRLS1, Q9UJA2); Glycerol-3-phosphate acyltransferase

## Genes in the diagram
GPAM

## Metabolites
CDP-DG(10:0/12:0); Coenzyme A; Cytidine monophosphate; Cytidine triphosphate; Decanoyl-CoA; Dihydroxyacetone phosphate; Glycerol 3-phosphate; Hydrogen Ion; Lauroyl-CoA; LysoPA(10:0/0:0); NAD; NADH; PA(10:0/12:0); PG(16:0/16:0); PGP(10:0/12:0); Phosphate; Pyrophosphate; Water

## References
PMID 16678169, PMID 21173190, PMID 22409430, PMID 18238778, PMID 24549054, PMID 7772607, PMID 14702039, PMID 17974005